One subsystem of AGORA2 Staphylococcus epidermidis NIHLM003, a genome-scale metabolic model of Staphylococcus epidermidis NIHLM003, version 2.01: 8 reactions and 12 genes.

- D-Arabinonate <=> 2-Dehydro-3-deoxy-D-xylonate + H2O in the cytosol. D-Arabinonate hydro-lyase, encoded by EQW00_RS08755 [WP_001831657.1].
- L-arabinitol + NADP+ <=> L-arabinose + H+ + NADPH in the cytosol. L-arabinitol:NADP oxidoreductase (EC 1.1.1.21), encoded by HMPREF9976_RS11965 or HMPREF9976_RS07380.
- L-arabinose <=> L-Ribulose in the cytosol. L-arabinose isomerase (EC 5.3.1.4), encoded by manA [WP_001831892.1] or EQW00_RS03985 [WP_002468316.1] or HMPREF9976_RS09805.
- 2-Dehydro-3-deoxy-D-gluconate + ATP => 2-Dehydro-3-deoxy-D-gluconate 6-phosphate + ADP + H+ in the cytosol. 2-dehydro-3-deoxygluconokinase (EC 2.7.1.178, 2.7.1.45), encoded by HMPREF9976_RS02520.
- L-Galactono-1,4-lactone + O2 <=> L-ascorbate + Hydrogen peroxide + H+ in the cytosol. L-Galactono-1,4-lactone:oxygen 3-oxidoreductase, encoded by hemY [WP_002469574.1].
- ATP + D-Galacturonate <=> ADP + D-Galacturonate 1-phosphate in the cytosol. ATP:D-galacturonate 1-phosphotransferase, encoded by udk [WP_001830824.1].
- L-Ribulose 5-phosphate <=> L-Xylulose 5-phosphate in the cytosol. L-ribulose-5-phosphate 3-epimerase (EC 5.1.3.22, 5.-.-.-), encoded by 979218.3.1257_38.peg.
- aldehydo-D-xylose <=> D-xylulose in the cytosol. xylose isomerase (EC 5.3.1.5), encoded by EQW00_RS09345 [WP_001831993.1] or HMPREF9976_RS02210.

Genes: EQW00_RS08755, HMPREF9976_RS11965, HMPREF9976_RS07380, manA, EQW00_RS03985, HMPREF9976_RS09805, HMPREF9976_RS02520, hemY, udk, 979218.3.1257_38.peg, EQW00_RS09345, HMPREF9976_RS02210

Subsystem: Pentose and glucuronate interconversions